Path2Models BMID000000142173: D-Alanine metabolism
Organism: Riemerella anatipestifer RA-CH-2
2 reactions and 2 genes.
The model assigns no subsystems; reactions are grouped by the KEGG pathway of their KEGG reaction, so a group may be only a fragment of its pathway. Arrows are two-way because the pipeline did not curate directions.

1. D-alanine:D-alanine ligase (ADP-forming), EC 6.3.2.4
   H(+) + D-alanyl-D-alanine + ADP + phosphate <=> 2 D-alanine zwitterion + ATP  (intracellular)
   Genes: G148_2010

2. alanine racemase, EC 5.1.1.1
   D-alanine zwitterion <=> L-alanine zwitterion  (intracellular)
   Genes: G148_0446